AGORA2 Escherichia coli KTE125: Plant polysaccharide degradation
Organism: Escherichia coli KTE125
6 reactions and 5 genes.

1. UDP-apiose:apigenin 7-O-beta-D-glucoside 2-O-beta-D-apiofuranosyltransferase
   Apigenin 7-O-beta-D-glucoside + UDP-apiose <-> Apigenin 7-O-[beta-D-apiosyl-(1->2)-beta-D-glucoside] + H+ + UDP  (cytosol)
   Genes: WIO_RS23320

2. ATP:L-arabinose 1-phosphotransferase
   L-arabinose + ATP <-> ADP + beta-L-Arabinose 1-phosphate  (cytosol)
   Genes: WIO_RS02535 or WP_000144068.1

3. a-galactosidase (melibiose), EC 3.2.1.22
   H2O + Melibiose -> D-Galactose + D-glucose  (cytosol)
   Genes: WIO_RS01425

4. a-galactosidase (stachyose), EC 3.2.1.22
   H2O + Stachyose <-> D-Galactose + Raffinose  (cytosol)
   Genes: WIO_RS01425

5. Raffinose galactohydrolase, EC 3.2.1.22
   H2O + Raffinose -> D-Galactose + Sucrose  (cytosol)
   Genes: WIO_RS01425

6. Vicianin hydrolase
   Benzaldehyde cyanohydrin + Vicianose <-> H2O + (R)-Vicianin  (cytosol)
   Genes: WIO_RS03580